One subsystem of Path2Models BMID000000140901, a genome-scale metabolic model of Nitrosococcus oceani (strain ATCC 19707 / NCIMB 11848): 33 reactions and 48 genes.
The model assigns no subsystems; reactions are grouped by the KEGG pathway of their KEGG reaction, so a group may be only a fragment of its pathway. Arrows are two-way because the pipeline did not curate directions.

1. GDP-L-fucose:NADP+ 4-oxidoreductase (3,5-epimerizing), EC 1.1.1.271
   H(+) + GDP-4-dehydro-6-deoxy-alpha-D-mannose(2-) + NADPH <=> GDP-beta-L-fucose(2-) + NADP(+)  (intracellular)
   Genes: Noc_1234 or MetaCyc_GCI3_1254_MONOMER
   KEGG R05692

2. UDP-N-acetylmuramate:NADP+ oxidoreductase, EC 1.1.1.158
   H(+) + UDP-N-acetyl-3-O-(1-carboxylatovinyl)-alpha-D-glucosamine + NADPH <=> NADP(+) + UDP-N-acetyl-alpha-D-muramate  (intracellular)
   Genes: Noc_2859 or MetaCyc_GCI3_2908_MONOMER
   KEGG R03192

3. UDP-N-acetylmuramate:NADP+ oxidoreductase, EC 1.1.1.158
   H(+) + NADH(2-) + UDP-N-acetyl-3-O-(1-carboxylatovinyl)-alpha-D-glucosamine <=> UDP-N-acetyl-alpha-D-muramate + NAD(+)  (intracellular)
   Genes: Noc_2859
   KEGG R03191

4. UDP-glucose:NAD+ 6-oxidoreductase, EC 1.1.1.22
   H2O + UDP-D-glucose(2-) + 2 NAD(+) <=> 3 H(+) + 2 NADH(2-) + UDP-alpha-D-glucuronate(3-)  (intracellular)
   Genes: Noc_2015 or MetaCyc_GCI3_2048_MONOMER or MetaCyc_GCI3_2684_MONOMER
   KEGG R00286

5. NADH:ferricytochrome-b5 oxidoreductase, EC 1.6.2.2
   2 ferrocytochrome b5 + NAD(+) <=> NADH(2-) + 2 ferricytochrome b5  (intracellular)
   Genes: Noc_1586 or MetaCyc_GCI3_1606_MONOMER
   KEGG R00100

6. R06894, EC 1.1.1.-
   H2O + 2 NAD(+) + UDP-N-acetyl-alpha-D-galactosamine <=> 2 H(+) + H(+) + 2 NADH(2-) + UDP-N-2-acetamido-2-deoxy-alpha-D-glucuronate  (intracellular)
   Genes: Noc_2637
   KEGG R06894

7. UDP-glucuronate 4-epimerase, EC 5.1.3.6
   UDP-alpha-D-galacturonate <=> UDP-alpha-D-glucuronate(3-)  (intracellular)
   Genes: Noc_2638
   KEGG R01385

8. UDP-glucuronate 5'-epimerase, EC 5.1.3.12
   UDP-alpha-D-glucuronate(3-) <=> UDP-L-iduronate(3-)  (intracellular)
   Genes: MetaCyc_GCI3_2685_MONOMER
   KEGG R01387

9. GDP-mannose 4,6-hydro-lyase (GDP-4-dehydro-6-deoxy-D-mannose-forming), EC 4.2.1.47
   H2O + GDP-4-dehydro-6-deoxy-alpha-D-mannose(2-) <=> GDP-alpha-D-mannose  (intracellular)
   Genes: Noc_1523 or MetaCyc_GCI3_1543_MONOMER
   KEGG R00888

10. GTP:alpha-D-mannose-1-phosphate guanylyltransferase, EC 2.7.7.13
   H(+) + GTP + alpha-D-mannose 1-phosphate(2-) <=> diphosphate(3-) + GDP-alpha-D-mannose  (intracellular)
   Genes: Noc_2483 or MetaCyc_GCI3_2474_MONOMER
   KEGG R00885

11. GDP:D-mannose-1-phosphate guanylyltransferase, EC 2.7.7.22
   H(+) + GDP-alpha-D-mannose + phosphate <=> H(+) + GDP(2-) + alpha-D-mannose 1-phosphate(2-)  (intracellular)
   Genes: Noc_2483 or MetaCyc_GCI3_2527_MONOMER
   KEGG R00883

12. D-mannose 6-phosphate 1,6-phosphomutase, EC 5.4.2.8
   alpha-D-mannose 1-phosphate(2-) <=> D-mannopyranose 6-phosphate(2-)  (intracellular)
   Genes: Noc_2994 or MetaCyc_GCI3_3046_MONOMER
   KEGG R01818

13. D-mannose-6-phosphate aldose-ketose-isomerase, EC 5.3.1.8
   beta-D-fructofuranose 6-phosphate(2-) <=> D-mannopyranose 6-phosphate(2-)  (intracellular)
   Genes: Noc_2483 or MetaCyc_GCI3_2527_MONOMER
   KEGG R00772, R01819

14. UTP:alpha-D-glucose-1-phosphate uridylyltransferase, EC 2.7.7.9
   H(+) + diphosphate(3-) + UDP-D-glucose(2-) <=> H(+) + UTP (3-) + alpha-D-glucose 1-phosphate(2-)  (intracellular)
   Genes: Noc_2280 or MetaCyc_GCI3_2319_MONOMER
   KEGG R00289

15. alpha-D-Glucose 1-phosphate 1,6-phosphomutase, EC 5.4.2.10, 5.4.2.2, 5.4.2.5, 5.4.2.6, 5.4.2.8
   alpha-D-glucose 6-phosphate(2-) <=> alpha-D-glucose 1-phosphate(2-)  (intracellular)
   Genes: Noc_1719 or Noc_2994 or MetaCyc_GCI3_1746_MONOMER
   KEGG R00959

16. ATP:alpha-D-glucose-1-phosphate adenylyltransferase, EC 2.7.7.27
   H(+) + ATP + alpha-D-glucose 1-phosphate(2-) <=> diphosphate(3-) + ADP-D-glucose  (intracellular)
   Genes: Noc_0905 or MetaCyc_GCI3_914_MONOMER
   KEGG R00948

17. UTP:N-acetyl-alpha-D-glucosamine-1-phosphate uridylyltransferase, EC 2.7.7.23
   H(+) + diphosphate(3-) + UDP-N-acetyl-alpha-D-glucosamine(2-) <=> H(+) + UTP (3-) + N-acetyl-alpha-D-glucosamine 1-phosphate(2-)  (intracellular)
   Genes: Noc_3072 or MetaCyc_GCI3_3125_MONOMER
   KEGG R00416

18. Acetyl-CoA:D-glucosamine-1-phosphate N-acetyltransferase, EC 2.3.1.157
   H(+) + CoA + N-acetyl-alpha-D-glucosamine 1-phosphate(2-) <=> acetyl-CoA(4-) + alpha-D-glucosamine 1-phosphate(1-)  (intracellular)
   Genes: Noc_3072 or MetaCyc_GCI3_3125_MONOMER
   KEGG R05332

19. D-Glucosamine 1-phosphate 1,6-phosphomutase, EC 5.4.2.10, 5.4.2.2
   alpha-D-glucosamine 1-phosphate(1-) <=> 2-ammonio-2-deoxy-D-glucopyranose 6-phosphate(1-)  (intracellular)
   Genes: Noc_2567 or MetaCyc_GCI3_2612_MONOMER
   KEGG R02060

20. L-glutamine:D-fructose-6-phosphate isomerase (deaminating), EC 2.6.1.16
   L-glutamine zwitterion + beta-D-fructofuranose 6-phosphate(2-) <=> 2-ammonio-2-deoxy-D-glucopyranose 6-phosphate(1-) + L-glutamate  (intracellular)
   Genes: Noc_3071 or MetaCyc_GCI3_3124_MONOMER
   KEGG R00768

21. D-glucosamine-6-phosphate aminohydrolase (ketol isomerizing), EC 3.5.99.6
   H2O + 2-ammonio-2-deoxy-D-glucopyranose 6-phosphate(1-) <=> NH4(+) + beta-D-fructofuranose 6-phosphate(2-)  (intracellular)
   Genes: Noc_3071
   KEGG R00765

22. alpha-D-Glucose 6-phosphate ketol-isomerase, EC 5.3.1.9
   beta-D-fructofuranose 6-phosphate(2-) <=> alpha-D-glucose 6-phosphate(2-)  (intracellular)
   Genes: Noc_0903 or MetaCyc_GCI3_912_MONOMER
   KEGG R02740

23. ATP:alpha-D-glucose 6-phosphotransferase, EC 2.7.1.1, 2.7.1.2
   H(+) + alpha-D-glucose 6-phosphate(2-) + ADP <=> ATP + alpha-D-glucose  (intracellular)
   Genes: Noc_1347
   KEGG R01786

24. Polyphosphate:D-glucose 6-phosphotransferase, EC 2.7.1.63
   an oligophosphate + alpha-D-glucose <=> an oligophosphate + alpha-D-glucose 6-phosphate(2-)  (intracellular)
   Genes: Noc_1347
   KEGG R02189

25. ATP:D-fructose 6-phosphotransferase, EC 2.7.1.1, 2.7.1.4
   H(+) + ADP + beta-D-fructofuranose 6-phosphate(2-) <=> beta-D-fructofuranose + ATP  (intracellular)
   Genes: Noc_3070
   KEGG R00760, R00867

26. UDP-glucose:alpha-D-galactose-1-phosphate uridylyltransferase, EC 2.7.7.12
   alpha-D-galactose 1-phosphate(2-) + UDP-D-glucose(2-) <=> alpha-D-glucose 1-phosphate(2-) + UDP-alpha-D-galactose  (intracellular)
   KEGG R00955

27. UDP-glucose 4-epimerase, EC 5.1.3.2
   UDP-D-glucose(2-) <=> UDP-alpha-D-galactose  (intracellular)
   Genes: Noc_1516 or Noc_2339 or MetaCyc_GCI3_1536_MONOMER or MetaCyc_GCI3_2320_MONOMER or MetaCyc_GCI3_2382_MONOMER
   KEGG R00291

28. UDP-N-acetyl-D-glucosamine 2-epimerase, EC 3.2.1.-, 3.2.1.183, 5.1.3.14
   H2O + UDP-N-acetyl-alpha-D-glucosamine(2-) <=> H(+) + UDP + N-acetyl-alpha-D-mannosamine  (intracellular)
   Genes: Noc_1976
   KEGG R00414

29. UDP-6-sulfo-6-deoxyglucose sulfohydrolase, EC 3.13.1.1
   H2O + UDP-alpha-D-6-sulfoquinovose <=> UDP-D-glucose(2-) + HSO(3)(-)  (intracellular)
   Genes: Noc_1509 or MetaCyc_GCI3_1529_MONOMER
   KEGG R05775

30. UDP-N-acetyl-D-glucosamine 2-epimerase, EC 5.1.3.14
   UDP-N-acetyl-alpha-D-glucosamine(2-) <=> UDP-N-acetyl-alpha-D-mannosamine  (intracellular)
   Genes: Noc_1976 or MetaCyc_GCI3_2008_MONOMER
   KEGG R00420

31. Phosphoenolpyruvate:UDP-N-acetyl-D-glucosamine 1-carboxyvinyl-transferase, EC 2.5.1.7
   UDP-N-acetyl-alpha-D-glucosamine(2-) + phosphoenolpyruvate <=> UDP-N-acetyl-3-O-(1-carboxylatovinyl)-alpha-D-glucosamine + phosphate  (intracellular)
   Genes: Noc_2780 or MetaCyc_GCI3_2828_MONOMER
   KEGG R00660

32. chitobiose N-acetylglucosaminohydrolase, EC 3.2.1.52
   N,N'-diacetylchitobiose + H2O <=> 2 N-acetyl-D-glucosamine  (intracellular)
   Genes: Noc_2183 or MetaCyc_GCI3_2217_MONOMER
   KEGG R00022, R06141

33. N-acetylmuramate 6-phosphate hydro-lyase (N-acetyl-D-glucosamine 6-phosphate forming), EC 4.2.1.126
   (R)-lactate + N-acetyl-D-glucosamine 6-phosphate <=> N-acetyl-beta-muramate 6-phosphate + H2O  (intracellular)
   KEGG R08555

Subsystem: Amino sugar and nucleotide sugar metabolism